AGORA2 Streptococcus salivarius M18: Glycerophospholipid metabolism (part 1 of 2)
Organism: Streptococcus salivarius M18
170 reactions and 35 genes.

1. 14-methyl-hexa-decanoyl-ACP[acyl-carrier-protein] transferase (AIHPDCOATA), EC 2.3.1.180
   14-methyl-hexa-decanoyl-ACP + CoA <-> acyl carrier protein + fa12coa,Anteiso-C17:0 CoA Anteisoheptadecanoyl-CoA  (cytosol)
   Genes: WP_002886655.1 or SSALIVM18_RS01910
   MetaNetX MNXR53361

2. 2-methylbutanoyl-CoA[acyl-carrier-protein] transferase (2MBCOATA), EC 2.3.1.180
   2-methylbutanoyl-CoA(4-) + acyl carrier protein <-> 2-methylbutanoyl-ACP,2-methylbutyryl-ACP + CoA  (cytosol)
   Genes: WP_002886655.1 or SSALIVM18_RS01910
   MetaNetX MNXR53357

3. 12-methyl-tetra-decanoyl-ACP[acyl-carrier-protein] transferase (AIPDCOATA), EC 2.3.1.180
   12-methyl-tetra-decanoyl-ACP + CoA <-> acyl carrier protein + fa4coa,Anteiso-C15:0 CoA Anteisopentadecanoyl-CoA  (cytosol)
   Genes: SSALIVM18_RS01910 or WP_002886655.1
   MetaNetX MNXR53360

4. 2-methylpropionyl-CoA[acyl-carrier-protein] transferase (IBCOATA), EC 2.3.1.180
   acyl carrier protein + isobutyryl-CoA(4-) <-> 2-methylpropionyl-ACP,isobutyryl-ACP + CoA  (cytosol)
   Genes: SSALIVM18_RS01910 or WP_002886655.1
   MetaNetX MNXR53359

5. 14-methyl-pentadecanoyl-ACP[acyl-carrier-protein] transferase (IHDCOATA), EC 2.3.1.180
   14-methyl-pentadecanoyl-ACP + CoA <-> acyl carrier protein + fa6coa,Iso-C16:0 CoA Isohexadecanoyl-CoA  (cytosol)
   Genes: SSALIVM18_RS01910 or WP_002886655.1
   MetaNetX MNXR53365

6. 15-methyl-hexa-decanoyl-ACP[acyl-carrier-protein] transferase (IHPDCOATA), EC 2.3.1.180
   15-methyl-hexa-decanoyl-ACP + CoA <-> acyl carrier protein + fa11coa, Iso-C17:0 CoA Isoheptadecanoyl-CoA  (cytosol)
   Genes: WP_002886655.1 or SSALIVM18_RS01910
   MetaNetX MNXR53363

7. 13-methyl-tetra-decanoyl-ACP[acyl-carrier-protein] transferase (IPDCOATA), EC 2.3.1.180
   13-methyl-tetra-decanoyl-ACP + CoA <-> acyl carrier protein + fa3coa,Iso-C15:0 CoA Isopentadecanoyl-CoA  (cytosol)
   Genes: WP_002886655.1 or SSALIVM18_RS01910
   MetaNetX MNXR53362

8. 12-methyl-tridecanoyl-ACP[acyl-carrier-protein] transferase (ITDCOATA), EC 2.3.1.180
   12-methyl-tridecanoyl-ACP + CoA <-> acyl carrier protein + fa1coa,Iso-C14:0 CoA Isotetradecanoyl-CoA  (cytosol)
   Genes: WP_002886655.1 or SSALIVM18_RS01910
   MetaNetX MNXR53364

9. 3-methylbutanoyl-CoA[acyl-carrier-protein] transferase (IVCOATA), EC 2.3.1.180
   acyl carrier protein + Isovaleryl-CoA <-> 3-methylbutanoyl-ACP,isovaleryl-ACP + CoA  (cytosol)
   Genes: SSALIVM18_RS01910 or WP_002886655.1
   MetaNetX MNXR53358

10. hexadecanoyl-ACP[acyl-carrier-protein] transferase (PMTCOATA), EC 2.3.1.180
   CoA + Palmitoyl-ACP (n-C16:0ACP) <-> acyl carrier protein + Palmitoyl-CoA (n-C16:0CoA)  (cytosol)
   Genes: WP_002886655.1 or SSALIVM18_RS01910
   MetaNetX MNXR78083

11. stearyl-ACP[acyl-carrier-protein] transferase (STCOATA), EC 2.3.1.180
   CoA + Octadecanoyl-ACP (n-C18:0ACP) <-> acyl carrier protein + Stearoyl-CoA (n-C18:0CoA)  (cytosol)
   Genes: WP_002886655.1 or SSALIVM18_RS01910
   MetaNetX MNXR53368

12. tetradecanoyl-ACP[acyl-carrier-protein] transferase (TDCOATA), EC 2.3.1.180
   CoA + Myristoyl-ACP (n-C14:0ACP) <-> acyl carrier protein + Tetradecanoyl-CoA (n-C14:0CoA)  (cytosol)
   Genes: SSALIVM18_RS01910 or WP_002886655.1
   MetaNetX MNXR53366

13. myristoyl-1-acylglycerol-3-phosphate O-acyltransferase (ACOAAGPAT140), EC 2.3.1.51
   1-tetradecanoyl-sn-glycerol 3-phosphate + Tetradecanoyl-CoA (n-C14:0CoA) -> CoA + 1,2-ditetradecanoyl-sn-glycerol 3-phosphate  (cytosol)
   Genes: SSALIVM18_RS07810 or WP_004183182.1
   MetaNetX MNXR94333

14. CDP-diacylglycerol synthetase (n-C14:0) (DASYN140), EC 2.7.7.41
   CTP + H+ + 1,2-ditetradecanoyl-sn-glycerol 3-phosphate -> CDP-1,2-ditetradecanoylglycerol + Diphosphate  (cytosol)
   Genes: WP_002886458.1 or SSALIVM18_RS01060
   MetaNetX MNXR82152

15. Phosphatidylglycerol synthase (n-C14:0) (PGSA140), EC 2.7.8.5
   CDP-1,2-ditetradecanoylglycerol + Glycerol 3-phosphate -> CMP + H+ + Phosphatidylglycerophosphate (ditetradecanoyl, n-C14:0)  (cytosol)
   Genes: SSALIVM18_RS10000 or WP_002885640.1
   MetaNetX MNXR69693

16. phosphatidylglycerol phosphate phosphatase (n-C14:0) (PGPP140), EC 3.1.3.27
   H2O + Phosphatidylglycerophosphate (ditetradecanoyl, n-C14:0) -> Phosphatidylglycerol (ditetradecanoyl, n-C14:0) + phosphate  (cytosol)
   Genes: SSALIVM18_RS01125
   MetaNetX MNXR94243

17. myristoyl-cardiolipin synthase (CLPNS140), EC 2.7.8.-
   2 Phosphatidylglycerol (ditetradecanoyl, n-C14:0) <-> cardiolipin (tetratetradecanoyl, n-C14:0) + Glycerol  (cytosol)
   Genes: SSALIVM18_RS03790 or SSALIVM18_RS03800
   MetaNetX MNXR94338

18. palmitoyl-cardiolipin synthase (CLPNS160), EC 2.7.8.-
   2 Phosphatidylglycerol (dihexadecanoyl, n-C16:0) <-> cardiolipin (tetrahexadecanoyl, n-C16:0) + Glycerol  (cytosol)
   Genes: SSALIVM18_RS03800 or SSALIVM18_RS03790
   MetaNetX MNXR80553

19. stearoyl-cardiolipin synthase (CLPNS180), EC 2.7.8.-
   2 Phosphatidylglycerol (dioctadecanoyl, n-C18:0) <-> cardiolipin (tetraoctadecanoyl, n-C18:0) + Glycerol  (cytosol)
   Genes: SSALIVM18_RS03790 or SSALIVM18_RS03800
   MetaNetX MNXR80555

20. anteisopentadecanoyl-cardiolipin synthase (CLPNSAI15), EC 2.7.8.-
   2 Phosphatidylglycerol (12-methyl-tetradecanoyl, anteiso-C15) <-> cardiolipin (12-methyl-tetradecanoyl, anteiso-C15) + Glycerol  (cytosol)
   Genes: SSALIVM18_RS03790 or SSALIVM18_RS03800
   MetaNetX MNXR80560

21. anteisoheptadecanoyl-cardiolipin synthase (CLPNSAI17), EC 2.7.8.-
   2 Phosphatidylglycerol (14-methyl-hexadecanoyl, anteiso-C17) <-> cardiolipin (14-methyl-hexadecanoyl, anteiso-C17) + Glycerol  (cytosol)
   Genes: SSALIVM18_RS03800 or SSALIVM18_RS03790
   MetaNetX MNXR80557

22. isotetradecanoyl-cardiolipin synthase (CLPNSI14), EC 2.7.8.-
   2 Phosphatidylglycerol (12-methyltridecanoyl, iso-C14) <-> cardiolipin (12-methyl-tridecanoyl, iso-C14) + Glycerol  (cytosol)
   Genes: SSALIVM18_RS03800 or SSALIVM18_RS03790
   MetaNetX MNXR80558

23. isopentadecanoyl-cardiolipin synthase (CLPNSI15), EC 2.7.8.-
   2 Phosphatidylglycerol (13-methyltetradecanoyl, iso-C15) <-> cardiolipin (13-methyl-tetradecanoyl, iso-C15) + Glycerol  (cytosol)
   Genes: SSALIVM18_RS03800 or SSALIVM18_RS03790
   MetaNetX MNXR80559

24. isohexadecanoyl-cardiolipin synthase (CLPNSI16), EC 2.7.8.-
   2 Phosphatidylglycerol (14-methylpentadecanoyl, iso-C16) <-> cardiolipin (14-methyl-pentadecanoyl, iso-C16) + Glycerol  (cytosol)
   Genes: SSALIVM18_RS03790 or SSALIVM18_RS03800
   MetaNetX MNXR80561

25. isoheptadecanoyl-cardiolipin synthase (CLPNSI17), EC 2.7.8.-
   2 Phosphatidylglycerol (15-methyl-hexadecanoyl, iso-C17) <-> cardiolipin (15-methyl-hexadecanoyl, iso-C17) + Glycerol  (cytosol)
   Genes: SSALIVM18_RS03800 or SSALIVM18_RS03790
   MetaNetX MNXR80556

26. Glycerol dehydrogenase (GLYCDx), EC 1.1.1.6
   Glycerol + NAD+ -> glycerone + H+ + NADH  (cytosol)
   Genes: (SSALIVM18_RS03300 or WP_004182244.1) or (WP_004182244.1 or SSALIVM18_RS03300)
   MetaNetX MNXR69172

27. stearoyl-1-acylglycerol-3-phosphate O-acyltransferase (ACOAAGPAT180), EC 2.3.1.51
   1-octadecanoyl-sn-glycerol 3-phosphate + Stearoyl-CoA (n-C18:0CoA) -> CoA + 1,2-dioctadecanoyl-sn-glycerol 3-phosphate  (cytosol)
   Genes: SSALIVM18_RS07810 or WP_004183182.1
   MetaNetX MNXR94334

28. CDP-diacylglycerol synthetase (n-C18:0) (DASYN180), EC 2.7.7.41
   CTP + H+ + 1,2-dioctadecanoyl-sn-glycerol 3-phosphate -> CDP-1,2-dioctadecanoylglycerol + Diphosphate  (cytosol)
   Genes: WP_002886458.1 or SSALIVM18_RS01060
   MetaNetX MNXR82154

29. Phosphatidylglycerol synthase (n-C18:0) (PGSA180), EC 2.7.8.5
   CDP-1,2-dioctadecanoylglycerol + Glycerol 3-phosphate -> CMP + H+ + Phosphatidylglycerophosphate (dioctadecanoyl, n-C18:0)  (cytosol)
   Genes: SSALIVM18_RS10000 or WP_002885640.1
   MetaNetX MNXR69698

30. phosphatidylglycerol phosphate phosphatase (n-C18:0) (PGPP180), EC 3.1.3.27
   H2O + Phosphatidylglycerophosphate (dioctadecanoyl, n-C18:0) -> Phosphatidylglycerol (dioctadecanoyl, n-C18:0) + phosphate  (cytosol)
   Genes: SSALIVM18_RS01125
   MetaNetX MNXR69686

31. Phosphatidylserine syntase (n-C18:0) (PSSA180), EC 2.7.8.8
   CDP-1,2-dioctadecanoylglycerol + L-serine -> CMP + H+ + phosphatidylserine (dioctadecanoyl, n-C18:0)  (cytosol)
   MetaNetX MNXR69817

32. Phosphatidylserine decarboxylase (n-C18:0) (PSD180), EC 4.1.1.65
   H+ + phosphatidylserine (dioctadecanoyl, n-C18:0) -> CO2 + phosphatidylethanolamine (dioctadecanoyl, n-C18:0)  (cytosol)
   MetaNetX MNXR69806

33. Phosphatidate phosphatase (n-C18:0) (PAPA180), EC 3.1.3.4
   H2O + 1,2-dioctadecanoyl-sn-glycerol 3-phosphate -> 1,2-Diacyl-sn-glycerol (dioctadecanoyl, n-C18:0) + phosphate  (cytosol)
   MetaNetX MNXR94236

34. diacylglycerol kinase (n-C18:0) (DAGK180), EC 2.7.1.107
   1,2-Diacyl-sn-glycerol (dioctadecanoyl, n-C18:0) + ATP -> ADP + H+ + 1,2-dioctadecanoyl-sn-glycerol 3-phosphate  (cytosol)
   Genes: SSALIVM18_RS06815 or WP_004183144.1
   MetaNetX MNXR94183

35. palmitoyl-1-acylglycerol-3-phosphate O-acyltransferase (ACOAAGPAT160), EC 2.3.1.51
   1-hexadecanoyl-sn-glycerol 3-phosphate + Palmitoyl-CoA (n-C16:0CoA) -> CoA + 1,2-dihexadecanoyl-sn-glycerol 3-phosphate  (cytosol)
   Genes: WP_004183182.1 or SSALIVM18_RS07810
   MetaNetX MNXR94332

36. CDP-diacylglycerol synthetase (n-C16:0) (DASYN160), EC 2.7.7.41
   CTP + H+ + 1,2-dihexadecanoyl-sn-glycerol 3-phosphate -> CDP-1,2-dihexadecanoylglycerol + Diphosphate  (cytosol)
   Genes: WP_002886458.1 or SSALIVM18_RS01060
   MetaNetX MNXR82153

37. Phosphatidylglycerol synthase (n-C16:0) (PGSA160), EC 2.7.8.5
   CDP-1,2-dihexadecanoylglycerol + Glycerol 3-phosphate -> CMP + H+ + Phosphatidylglycerophosphate (dihexadecanoyl, n-C16:0)  (cytosol)
   Genes: SSALIVM18_RS10000 or WP_002885640.1
   MetaNetX MNXR69695

38. phosphatidylglycerol phosphate phosphatase (n-C16:0) (PGPP160), EC 3.1.3.27
   H2O + Phosphatidylglycerophosphate (dihexadecanoyl, n-C16:0) -> Phosphatidylglycerol (dihexadecanoyl, n-C16:0) + phosphate  (cytosol)
   Genes: SSALIVM18_RS01125
   MetaNetX MNXR69683

39. isotetradecanoyl-1-acylglycerol-3-phosphate O-acyltransferase (ACOAAGPATI14), EC 2.3.1.51
   1-isotetradecanoyl-sn-glycerol 3-phosphate (12-methyl-tridecanoyl, iso-C14) + fa1coa,Iso-C14:0 CoA Isotetradecanoyl-CoA -> CoA + H+ + 1,2-diisotetradecanoyl-sn-glycerol 3-phosphate (12-methyl-tridecanoyl, iso-C14)  (cytosol)
   Genes: SSALIVM18_RS07810 or WP_004183182.1
   MetaNetX MNXR28673

40. isotetradecanoyl-phosphatidate cytidylyltransferase (DASYNI14), EC 2.7.7.41
   CTP + H+ + 1,2-diisotetradecanoyl-sn-glycerol 3-phosphate (12-methyl-tridecanoyl, iso-C14) -> CDP-1,2-diisotetradecanoylglycerol (12-methyl-tridecanoyl, iso-C14) + Diphosphate  (cytosol)
   Genes: SSALIVM18_RS01060 or WP_002886458.1
   MetaNetX MNXR80503

41. isotetradecanoyl-CDPdiacylglycerolsn-glycerol-3-phosphate 3-phosphatidyltransferase (PGSAI14), EC 2.7.8.5
   CDP-1,2-diisotetradecanoylglycerol (12-methyl-tridecanoyl, iso-C14) + Glycerol 3-phosphate -> CMP + H+ + Phosphatidylglycerophosphate (12-methyltridecanoyl, iso-C14)  (cytosol)
   Genes: WP_002885640.1 or SSALIVM18_RS10000
   MetaNetX MNXR28718

42. isotetradecanoyl-Phosphatidylglycerophosphate phosphohydrolase (PGPPI14), EC 3.1.3.27
   H2O + Phosphatidylglycerophosphate (12-methyltridecanoyl, iso-C14) -> Phosphatidylglycerol (12-methyltridecanoyl, iso-C14) + phosphate  (cytosol)
   Genes: SSALIVM18_RS01125
   MetaNetX MNXR28724

43. isotetradecanoyl-glycerol-3-phosphate O-acyltransferase (G3PATI14), EC 2.3.1.15
   Glycerol 3-phosphate + H+ + fa1coa,Iso-C14:0 CoA Isotetradecanoyl-CoA -> 1-isotetradecanoyl-sn-glycerol 3-phosphate (12-methyl-tridecanoyl, iso-C14) + CoA  (cytosol)
   Genes: WP_004182953.1 or (SSALIVM18_RS06965 and SSALIVM18_RS00210)
   MetaNetX MNXR28664

44. isopentadecanoyl-1-acylglycerol-3-phosphate O-acyltransferase (ACOAAGPATI15), EC 2.3.1.51
   1-isopentadecanoyl-sn-glycerol 3-phosphate (13-methyl-tetradecanoyl, iso-C15) + fa3coa,Iso-C15:0 CoA Isopentadecanoyl-CoA -> CoA + H+ + 1,2-diisopentadecanoyl-sn-glycerol 3-phosphate (13-methyl-tetradecanoyl, iso-C15)  (cytosol)
   Genes: SSALIVM18_RS07810 or WP_004183182.1
   MetaNetX MNXR28674

45. isopentadecanoyl-phosphatidate cytidylyltransferase (DASYNI15), EC 2.7.7.41
   CTP + H+ + 1,2-diisopentadecanoyl-sn-glycerol 3-phosphate (13-methyl-tetradecanoyl, iso-C15) -> CDP-1,2-diisopentadecanoylglycerol (13-methyl-tetradecanoyl, iso-C15) + Diphosphate  (cytosol)
   Genes: WP_002886458.1 or SSALIVM18_RS01060
   MetaNetX MNXR80504

46. isopentadecanoyl-CDPdiacylglycerolsn-glycerol-3-phosphate 3-phosphatidyltransferase (PGSAI15), EC 2.7.8.5
   CDP-1,2-diisopentadecanoylglycerol (13-methyl-tetradecanoyl, iso-C15) + Glycerol 3-phosphate -> CMP + H+ + Phosphatidylglycerophosphate (13-methyltetradecanoyl, iso-C15)  (cytosol)
   Genes: WP_002885640.1 or SSALIVM18_RS10000
   MetaNetX MNXR28719

47. isopentadecanoyl-Phosphatidylglycerophosphate phosphohydrolase (PGPPI15), EC 3.1.3.27
   H2O + Phosphatidylglycerophosphate (13-methyltetradecanoyl, iso-C15) -> Phosphatidylglycerol (13-methyltetradecanoyl, iso-C15) + phosphate  (cytosol)
   Genes: SSALIVM18_RS01125
   MetaNetX MNXR28725

48. isopentadecanoyl-glycerol-3-phosphate O-acyltransferase (G3PATI15), EC 2.3.1.15
   Glycerol 3-phosphate + H+ + fa3coa,Iso-C15:0 CoA Isopentadecanoyl-CoA -> 1-isopentadecanoyl-sn-glycerol 3-phosphate (13-methyl-tetradecanoyl, iso-C15) + CoA  (cytosol)
   Genes: WP_004182953.1 or (SSALIVM18_RS00210 and SSALIVM18_RS06965)
   MetaNetX MNXR28665

49. isoheptadecanoyl-1-acylglycerol-3-phosphate O-acyltransferase (ACOAAGPATI17), EC 2.3.1.51
   1-isoheptadecanoyl-sn-glycerol 3-phosphate (15-methyl-hexadecanoyl, iso-C17) + fa11coa, Iso-C17:0 CoA Isoheptadecanoyl-CoA -> CoA + 1,2-diisoheptadecanoyl-sn-glycerol 3-phosphate (15-methyl-hexadecanoyl, iso-C17)  (cytosol)
   Genes: WP_004183182.1 or SSALIVM18_RS07810
   MetaNetX MNXR28672

50. isoheptadecanoyl-phosphatidate cytidylyltransferase (DASYNI17), EC 2.7.7.41
   CTP + H+ + 1,2-diisoheptadecanoyl-sn-glycerol 3-phosphate (15-methyl-hexadecanoyl, iso-C17) -> CDP-1,2-diisoheptadecanoylglycerol (15-methyl-hexadecanoyl, iso-C17) + Diphosphate  (cytosol)
   Genes: WP_002886458.1 or SSALIVM18_RS01060
   MetaNetX MNXR80501

51. isoheptadecanoyl-CDPdiacylglycerolsn-glycerol-3-phosphate 3-phosphatidyltransferase (PGSAI17), EC 2.7.8.5
   CDP-1,2-diisoheptadecanoylglycerol (15-methyl-hexadecanoyl, iso-C17) + Glycerol 3-phosphate -> CMP + H+ + Phosphatidylglycerophosphate (15-methyl-hexadecanoyl, iso-C17)  (cytosol)
   Genes: WP_002885640.1 or SSALIVM18_RS10000
   MetaNetX MNXR28716

52. isoheptadecanoyl-Phosphatidylglycerophosphate phosphohydrolase (PGPPI17), EC 3.1.3.27
   H2O + Phosphatidylglycerophosphate (15-methyl-hexadecanoyl, iso-C17) -> Phosphatidylglycerol (15-methyl-hexadecanoyl, iso-C17) + phosphate  (cytosol)
   Genes: SSALIVM18_RS01125
   MetaNetX MNXR28722

53. isoheptadecanoyl-CDPdiacylglycerol-serine O-phosphatidyltransferase (PSSAI17), EC 2.7.8.8
   CDP-1,2-diisoheptadecanoylglycerol (15-methyl-hexadecanoyl, iso-C17) + L-serine -> CMP + H+ + Phosphatidylserine (15-methyl-hexadecanoyl, iso-C17)  (cytosol)
   MetaNetX MNXR28683

54. isoheptadecanoyl-phosphatidylserine decarboxylase (PSDI17), EC 4.1.1.65
   H+ + Phosphatidylserine (15-methyl-hexadecanoyl, iso-C17) -> CO2 + Phosphatidylethanolamine (15-methyl-hexadecanoyl, iso-C17)  (cytosol)
   MetaNetX MNXR28689

55. isoheptadecanoyl-phosphatidic acid phosphatase (PAI17P), EC 3.1.3.4
   H2O + 1,2-diisoheptadecanoyl-sn-glycerol 3-phosphate (15-methyl-hexadecanoyl, iso-C17) -> 1,2-Diisoheptadecanoyl-sn-glycerol + phosphate  (cytosol)
   MetaNetX MNXR28695

56. isoheptadecanoyl-Diacylglycerol kinase (IHDGK), EC 2.7.1.107
   1,2-Diisoheptadecanoyl-sn-glycerol + ATP -> ADP + H+ + 1,2-diisoheptadecanoyl-sn-glycerol 3-phosphate (15-methyl-hexadecanoyl, iso-C17)  (cytosol)
   Genes: SSALIVM18_RS06815 or WP_004183144.1
   MetaNetX MNXR28710

57. isoheptadecanoyl-glycerol-3-phosphate O-acyltransferase (G3PATI17), EC 2.3.1.15
   Glycerol 3-phosphate + fa11coa, Iso-C17:0 CoA Isoheptadecanoyl-CoA -> 1-isoheptadecanoyl-sn-glycerol 3-phosphate (15-methyl-hexadecanoyl, iso-C17) + CoA  (cytosol)
   Genes: WP_004182953.1 or (SSALIVM18_RS00210 and SSALIVM18_RS06965)
   MetaNetX MNXR28662

58. isohexadecanoyl-1-acylglycerol-3-phosphate O-acyltransferase (ACOAAGPATI16), EC 2.3.1.51
   1-isohexadecanoyl-sn-glycerol 3-phosphate (14-methyl-pentadecanoyl, iso-C16) + fa6coa,Iso-C16:0 CoA Isohexadecanoyl-CoA -> CoA + H+ + 1,2-diisohexadecanoyl-sn-glycerol 3-phosphate (14-methyl-pentadecanoyl, iso-C16)  (cytosol)
   Genes: SSALIVM18_RS07810 or WP_004183182.1
   MetaNetX MNXR28676

59. isohexadecanoyl-phosphatidate cytidylyltransferase (DASYNI16), EC 2.7.7.41
   CTP + H+ + 1,2-diisohexadecanoyl-sn-glycerol 3-phosphate (14-methyl-pentadecanoyl, iso-C16) -> CDP-1,2-diisohexadecanoylglycerol (14-methyl-pentadecanoyl, iso-C16) + Diphosphate  (cytosol)
   Genes: WP_002886458.1 or SSALIVM18_RS01060
   MetaNetX MNXR80506

60. isohexadecanoyl-CDPdiacylglycerolsn-glycerol-3-phosphate 3-phosphatidyltransferase (PGSAI16), EC 2.7.8.5
   CDP-1,2-diisohexadecanoylglycerol (14-methyl-pentadecanoyl, iso-C16) + Glycerol 3-phosphate -> CMP + H+ + Phosphatidylglycerophosphate (14-methylpentadecanoyl, iso-C16)  (cytosol)
   Genes: WP_002885640.1 or SSALIVM18_RS10000
   MetaNetX MNXR28721

61. isohexadecanoyl-Phosphatidylglycerophosphate phosphohydrolase (PGPPI16), EC 3.1.3.27
   H2O + Phosphatidylglycerophosphate (14-methylpentadecanoyl, iso-C16) -> Phosphatidylglycerol (14-methylpentadecanoyl, iso-C16) + phosphate  (cytosol)
   Genes: SSALIVM18_RS01125
   MetaNetX MNXR28727

62. isohexadecanoyl-glycerol-3-phosphate O-acyltransferase (G3PATI16), EC 2.3.1.15
   Glycerol 3-phosphate + H+ + fa6coa,Iso-C16:0 CoA Isohexadecanoyl-CoA -> 1-isohexadecanoyl-sn-glycerol 3-phosphate (14-methyl-pentadecanoyl, iso-C16) + CoA  (cytosol)
   Genes: WP_004182953.1 or (SSALIVM18_RS00210 and SSALIVM18_RS06965)
   MetaNetX MNXR28667

63. anteisopentadecanoyl-1-acylglycerol-3-phosphate O-acyltransferase (ACOAAGPATAI15), EC 2.3.1.51
   1-anteisopentadecanoyl-sn-glycerol 3-phosphate (12-methyl-tetradecanoyl, anteiso-C15) + fa4coa,Anteiso-C15:0 CoA Anteisopentadecanoyl-CoA -> CoA + H+ + 1,2-dianteisopentadecanoyl-sn-glycerol 3-phosphate (12-methyl-tetradecanoyl, anteiso-C15)  (cytosol)
   Genes: WP_004183182.1 or SSALIVM18_RS07810
   MetaNetX MNXR28675

64. anteisopentadecanoyl-phosphatidate cytidylyltransferase (DASYNAI15), EC 2.7.7.41
   CTP + H+ + 1,2-dianteisopentadecanoyl-sn-glycerol 3-phosphate (12-methyl-tetradecanoyl, anteiso-C15) -> CDP-1,2-dianteisopentadecanoylglycerol (12-methyl-tetradecanoyl, anteiso-C15) + Diphosphate  (cytosol)
   Genes: SSALIVM18_RS01060 or WP_002886458.1
   MetaNetX MNXR80505

65. anteisopentadecanoyl-CDPdiacylglycerolsn-glycerol-3-phosphate 3-phosphatidyltransferase (PGSAAI15), EC 2.7.8.5
   CDP-1,2-dianteisopentadecanoylglycerol (12-methyl-tetradecanoyl, anteiso-C15) + Glycerol 3-phosphate -> CMP + H+ + Phosphatidylglycerophosphate (12-methyl-tetradecanoyl, anteiso-C15)  (cytosol)
   Genes: WP_002885640.1 or SSALIVM18_RS10000
   MetaNetX MNXR28720

66. anteisopentadecanoyl-Phosphatidylglycerophosphate phosphohydrolase (PGPPAI15), EC 3.1.3.27
   H2O + Phosphatidylglycerophosphate (12-methyl-tetradecanoyl, anteiso-C15) -> Phosphatidylglycerol (12-methyl-tetradecanoyl, anteiso-C15) + phosphate  (cytosol)
   Genes: SSALIVM18_RS01125
   MetaNetX MNXR28726

67. anteisopentadecanoyl-glycerol-3-phosphate O-acyltransferase (G3PATAI15), EC 2.3.1.15
   fa4coa,Anteiso-C15:0 CoA Anteisopentadecanoyl-CoA + Glycerol 3-phosphate + H+ -> 1-anteisopentadecanoyl-sn-glycerol 3-phosphate (12-methyl-tetradecanoyl, anteiso-C15) + CoA  (cytosol)
   Genes: WP_004182953.1 or (SSALIVM18_RS00210 and SSALIVM18_RS06965)
   MetaNetX MNXR28666

68. anteisoheptadecanoyl-1-acylglycerol-3-phosphate O-acyltransferase (ACOAAGPATAI17), EC 2.3.1.51
   1-anteisoheptadecanoyl-sn-glycerol 3-phosphate (14-methyl-hexadecanoyl, anteiso-C17) + fa12coa,Anteiso-C17:0 CoA Anteisoheptadecanoyl-CoA -> CoA + 1,2-dianteisoheptadecanoyl-sn-glycerol 3-phosphate (14-methyl-hexadecanoyl, anteiso-C17)  (cytosol)
   Genes: WP_004183182.1 or SSALIVM18_RS07810
   MetaNetX MNXR28671

69. anteisoheptadecanoyl-phosphatidate cytidylyltransferase (DASYNAI17), EC 2.7.7.41
   CTP + H+ + 1,2-dianteisoheptadecanoyl-sn-glycerol 3-phosphate (14-methyl-hexadecanoyl, anteiso-C17) -> CDP-1,2-dianteisoheptadecanoylglycerol (14-methyl-hexadecanoyl, anteiso-C17) + Diphosphate  (cytosol)
   Genes: WP_002886458.1 or SSALIVM18_RS01060
   MetaNetX MNXR80502

70. anteisoheptadecanoyl-CDPdiacylglycerolsn-glycerol-3-phosphate 3-phosphatidyltransferase (PGSAAI17), EC 2.7.8.5
   CDP-1,2-dianteisoheptadecanoylglycerol (14-methyl-hexadecanoyl, anteiso-C17) + Glycerol 3-phosphate -> CMP + H+ + Phosphatidylglycerophosphate (14-methyl-hexadecanoyl, anteiso-C17)  (cytosol)
   Genes: WP_002885640.1 or SSALIVM18_RS10000
   MetaNetX MNXR28717

71. anteisoheptadecanoyl-Phosphatidylglycerophosphate phosphohydrolase (PGPPAI17), EC 3.1.3.27
   H2O + Phosphatidylglycerophosphate (14-methyl-hexadecanoyl, anteiso-C17) -> Phosphatidylglycerol (14-methyl-hexadecanoyl, anteiso-C17) + phosphate  (cytosol)
   Genes: SSALIVM18_RS01125
   MetaNetX MNXR28723

72. anteisoheptadecanoyl-CDPdiacylglycerol-serine O-phosphatidyltransferase (PSSAAI17), EC 2.7.8.8
   CDP-1,2-dianteisoheptadecanoylglycerol (14-methyl-hexadecanoyl, anteiso-C17) + L-serine -> CMP + H+ + Phosphatidylserine (14-methyl-hexadecanoyl, anteiso-C17)  (cytosol)
   MetaNetX MNXR28684

73. anteisoheptadecanoyl-phosphatidylserine decarboxylase (PSDAI17), EC 4.1.1.65
   H+ + Phosphatidylserine (14-methyl-hexadecanoyl, anteiso-C17) -> CO2 + Phosphatidylethanolamine (14-methyl-hexadecanoyl, anteiso-C17)  (cytosol)
   MetaNetX MNXR28690

74. anteisoheptadecanoyl-phosphatidic acid phosphatase (PAAI17P), EC 3.1.3.4
   H2O + 1,2-dianteisoheptadecanoyl-sn-glycerol 3-phosphate (14-methyl-hexadecanoyl, anteiso-C17) -> 1,2-Dianteisoheptadecanoyl-sn-glycerol + phosphate  (cytosol)
   MetaNetX MNXR28696

75. anteisoheptadecanoyl-UDP-glucosyltransferase (monoglucosyl) (AIHDUDPMG)
   1,2-Dianteisoheptadecanoyl-sn-glycerol + UDPglucose <-> H+ + Monoglucosyl-1,2 dianteisoheptadecanoylglycerol + UDP  (cytosol)
   MetaNetX MNXR80529

76. anteisoheptadecanoyl-UDP-glucosyltransferase (diglucosyl) (AIHDUPDG)
   Monoglucosyl-1,2 dianteisoheptadecanoylglycerol + UDPglucose <-> Diglucosyl-1,2 dianteisoheptadecanoylglycerol + H+ + UDP  (cytosol)
   MetaNetX MNXR80520

77. anteisoheptadecanoyl-Diacylglycerol kinase (IAHDGK), EC 2.7.1.107
   1,2-Dianteisoheptadecanoyl-sn-glycerol + ATP -> ADP + H+ + 1,2-dianteisoheptadecanoyl-sn-glycerol 3-phosphate (14-methyl-hexadecanoyl, anteiso-C17)  (cytosol)
   Genes: WP_004183144.1 or SSALIVM18_RS06815
   MetaNetX MNXR28711

78. anteisoheptadecanoyl-glycerol-3-phosphate O-acyltransferase (G3PATAI17), EC 2.3.1.15
   fa12coa,Anteiso-C17:0 CoA Anteisoheptadecanoyl-CoA + Glycerol 3-phosphate -> 1-anteisoheptadecanoyl-sn-glycerol 3-phosphate (14-methyl-hexadecanoyl, anteiso-C17) + CoA  (cytosol)
   Genes: WP_004182953.1 or (SSALIVM18_RS00210 and SSALIVM18_RS06965)
   MetaNetX MNXR28663

79. apolipoprotein N acyl transferase (APAT), EC 2.3.1.-
   Acetyl-CoA + H2O + 2,3,4,5-Tetrahydrodipicolinate <-> N Acetyl L 2 amino 6 oxopimelate + CoA  (cytosol)
   Genes: 1074494.5.19.peg
   MetaNetX MNXR7835

80. Choline dehydrogenase (NADP) (CHOLDH)
   Choline + NADP+ <-> betaine aldehyde + H+ + NADPH  (cytosol)
   Genes: SSALIVM18_RS04310 or SSALIVM18_RS09525 or SSALIVM18_RS04595

81. Choline Kinase (CHOLK), EC 2.7.1.32
   ATP + Choline -> ADP + choline phosphate(1-) + H+  (cytosol)
   Genes: WP_037601538.1 or SSALIVM18_RS07110
   Rhea 12840; KEGG R01021; MetaNetX MNXR96702

82. diacylglycerol kinase (n-C12:0) (DAGK120), EC 2.7.1.107
   1,2-Diacyl-sn-glycerol (didodecanoyl, n-C12:0) + ATP -> ADP + H+ + 1,2-didodecanoyl-sn-glycerol 3-phosphate  (cytosol)
   Genes: SSALIVM18_RS06815 or WP_004183144.1
   MetaNetX MNXR94179